Pseudomonas_aeruginosa_T52373_SEED_model (liaochen1988/Source_code_for_Pseudomonas_Metabolomics_Paper): Reactions with no subsystem (part 2 of 3)
Organism: Pseudomonas aeruginosa
425 reactions and 317 genes.

137. fumarate reductase, EC 1.3.99.1
   Fumarate + Menaquinol 8 <-> Succinate + Menaquinone 8  (cytosol_0)
   Genes: fig|287.6632.peg.3605 or unknown genes and fig|287.6632.peg.3606 and unknown gene and fig|287.6632.peg.3607) or (fig|287.6632.peg.3605 and fig|287.6632.peg.3604)

138. fumarate reductase, EC 1.3.99.1
   Fumarate + 2-Demethylmenaquinol 8 <-> Succinate + 2-Demethylmenaquinone 8  (cytosol_0)
   Genes: fig|287.6632.peg.3605 or (fig|287.6632.peg.3607 and unknown gene and fig|287.6632.peg.3606 and unknown genes or (fig|287.6632.peg.3605 and fig|287.6632.peg.3604)

139. quinone reductase, EC 1.6.5.2, 1.6.5.3
   NADH + H+ + 2-Demethylmenaquinone 8 -> NAD + 2-Demethylmenaquinol 8  (cytosol_0)
   Genes: fig|287.6632.peg.4822 or fig|287.6632.peg.2355 or fig|287.6632.peg.2874

140. Glycolate oxidase
   Glycolate + 2-Demethylmenaquinone 8 -> Glyoxalate + 2-Demethylmenaquinol 8  (cytosol_0)
   Genes: fig|287.6632.peg.5697 and fig|287.6632.peg.5699 and fig|287.6632.peg.5698

141. aldehyde dehydrogenase (glyoxylate, NAD)
   H2O + NAD + Glyoxalate <-> NADH + 2 H+ + Oxalate  (cytosol_0)
   Genes: fig|287.6632.peg.5654 or fig|287.6632.peg.390 or fig|287.6632.peg.788 or fig|287.6632.peg.3011 or fig|287.6632.peg.964 or fig|287.6632.peg.234 or fig|287.6632.peg.3156

142. Glycolate oxidase
   Glycolate + Ubiquinone-8 <-> Glyoxalate + Ubiquinol-8  (cytosol_0)
   Genes: fig|287.6632.peg.5697 and fig|287.6632.peg.5699 and fig|287.6632.peg.5698

143. S-adenosylmethione:2-demethylmenaquinone methyltransferase
   S-Adenosyl-L-methionine + 2-Demethylmenaquinone 8 -> S-Adenosyl-homocysteine + H+ + Menaquinone 8  (cytosol_0)
   Genes: unknown gene

144. S-Adenosyl-L-methionine:calmodulin-L-lysine N6-methyltransferase, EC 2.1.1.60
   S-Adenosyl-L-methionine + Calmodulin L-lysine <-> S-Adenosyl-homocysteine + H+ + Calmodulin N6-methyl-L-lysine  (cytosol_0)
   Genes: fig|287.6632.peg.1834

145. S adenosyl L methionine E prop 1 ene 1 2 3 tricarboxylate 2 O methyltransferase, EC 2.1.1.144
   S-Adenosyl-L-methionine + trans-Aconitate <-> S-Adenosyl-homocysteine + (E)-3-(Methoxycarbonyl)pent-2-enedioate  (cytosol_0)
   Genes: fig|287.6632.peg.2509

146. NADH dehydrogenase (menaquinone-8 & 0 protons), EC 1.6.5.3
   NADH + H+ + Menaquinone 8 -> NAD + Menaquinol 8  (cytosol_0)
   Genes: fig|287.6632.peg.2355 or fig|287.6632.peg.2874 or fig|287.6632.peg.4822

147. Malate dehydrogenase (menaquinone 8 as acceptor), EC 1.1.99.16
   L-Malate + Menaquinone 8 -> Oxaloacetate + Menaquinol 8  (cytosol_0)
   Genes: fig|287.6632.peg.4933 or fig|287.6632.peg.1537

148. L-Lactate dehydrogenase (menaquinone), EC 1.1.2.3
   L-Lactate + Menaquinone 8 -> Pyruvate + Menaquinol 8  (cytosol_0)
   Genes: fig|287.6632.peg.5087 or fig|287.6632.peg.2704

149. 2-Acetolactate pyruvate-lyase (carboxylating), EC 2.2.1.6
   TPP + ALCTT <-> Pyruvate + 2-Hydroxyethyl-ThPP  (cytosol_0)
   Genes: fig|287.6632.peg.5008 and fig|287.6632.peg.5007

150. (S)-2-Aceto-2-hydroxybutanoate pyruvate-lyase (carboxylating), EC 2.2.1.6
   2-Oxobutyrate + 2-Hydroxyethyl-ThPP <-> TPP + 2-Aceto-2-hydroxybutanoate  (cytosol_0)
   Genes: fig|287.6632.peg.5008 and fig|287.6632.peg.5007

151. Glycolate oxidase
   Glycolate + Menaquinone 8 -> Glyoxalate + Menaquinol 8  (cytosol_0)
   Genes: fig|287.6632.peg.5697 and fig|287.6632.peg.5699 and fig|287.6632.peg.5698

152. Lysophospholipase L2 (2-acylglycerophosphotidate, n-C16:0), EC 3.1.1.5
   H2O + 2-hexadecanoyl-sn-glycerol 3-phosphate <-> 2 H+ + Glycerol-3-phosphate + Palmitate  (cytosol_0)
   Genes: fig|287.6632.peg.1699 or fig|287.6632.peg.328

153. glycerol-3-phosphate acyltransferase (C14:0), EC 2.3.1.15
   Glycerol-3-phosphate + Myristoyl-ACP -> ACP + 1-tetradecanoyl-sn-glycerol 3-phosphate  (cytosol_0)
   Genes: fig|287.6632.peg.1328

154. myristoyl-1-acylglycerol-3-phosphate O-acyltransferase, EC 2.3.1.51
   H+ + Myristoyl-CoA + 1-tetradecanoyl-sn-glycerol 3-phosphate -> CoA + 1,2-ditetradecanoyl-sn-glycerol 3-phosphate  (cytosol_0)
   Genes: fig|287.6632.peg.382

155. CDP-diacylglycerol synthetase (n-C14:0), EC 2.7.7.41
   CTP + 1,2-ditetradecanoyl-sn-glycerol 3-phosphate <-> PPi + H+ + CDP-1,2-ditetradecanoylglycerol  (cytosol_0)
   Genes: fig|287.6632.peg.2542 or fig|287.6632.peg.1350

156. Phosphatidylserine syntase (n-C14:0), EC 2.7.8.8
   L-Serine + CDP-1,2-ditetradecanoylglycerol -> CMP + 2 H+ + phosphatidylserine ditetradecanoyl  (cytosol_0)
   Genes: fig|287.6632.peg.5005

157. Phosphatidylserine decarboxylase (n-C14:0), EC 4.1.1.65
   2 H+ + phosphatidylserine ditetradecanoyl <-> CO2 + phosphatidylethanolamine ditetradecanoyl  (cytosol_0)
   Genes: fig|287.6632.peg.5280

158. Phosphatidylglycerol synthase (n-C14:0), EC 2.7.8.5
   Glycerol-3-phosphate + CDP-1,2-ditetradecanoylglycerol <-> CMP + Phosphatidylglycerophosphate ditetradecanoyl  (cytosol_0)
   Genes: fig|287.6632.peg.2487

159. phosphatidylglycerol phosphate phosphatase (n-C14:0), EC 3.1.3.27
   H2O + Phosphatidylglycerophosphate ditetradecanoyl -> Phosphate + H+ + Phosphatidylglycerol ditetradecanoyl  (cytosol_0)
   Genes: fig|287.6632.peg.935

160. diacylglycerol kinase (n-C14:0), EC 2.7.1.107
   ATP + 1,2-Diacyl-sn-glycerol ditetradecanoyl <-> ADP + 1,2-ditetradecanoyl-sn-glycerol 3-phosphate  (cytosol_0)
   Genes: fig|287.6632.peg.1399

161. Lysophospholipase L1 (2-acylglycerophosphotidate, n-C14:0) (periplasm), EC 3.1.1.5
   H2O + 1-tetradecanoyl-sn-glycerol 3-phosphate <-> H+ + Glycerol-3-phosphate + Myristic acid  (cytosol_0)
   Genes: fig|287.6632.peg.328 or fig|287.6632.peg.1699

162. glycerol-3-phosphate acyltransferase (C18:1), EC 2.3.1.15
   2 H+ + Glycerol-3-phosphate + Octadecenoyl-ACP -> ACP + 1-octadec-11-enoyl-sn-glycerol 3-phosphate  (cytosol_0)
   Genes: fig|287.6632.peg.1328

163. 1-octadec-7-enoyl-sn-glycerol 3-phosphate O-acyltransferase (n-C18:1), EC 2.3.1.51
   H+ + Octadecenoyl-ACP + 1-octadec-11-enoyl-sn-glycerol 3-phosphate -> ACP + 1,2-dioctadec-11-enoyl-sn-glycerol 3-phosphate  (cytosol_0)
   Genes: fig|287.6632.peg.382

164. diacylglycerol kinase (n-C18:1), EC 2.7.1.107
   ATP + 1,2-Diacyl-sn-glycerol dioctadec-11-enoyl <-> ADP + 1,2-dioctadec-11-enoyl-sn-glycerol 3-phosphate  (cytosol_0)
   Genes: fig|287.6632.peg.1399

165. CDP-diacylglycerol synthetase (n-C18:1), EC 2.7.7.41
   CTP + 1,2-dioctadec-11-enoyl-sn-glycerol 3-phosphate <-> PPi + H+ + CDP-1,2-dioctadec-11-enoylglycerol  (cytosol_0)
   Genes: fig|287.6632.peg.1350 or fig|287.6632.peg.2542

166. Phosphatidylserine syntase (n-C18:1), EC 2.7.8.8
   L-Serine + CDP-1,2-dioctadec-11-enoylglycerol -> CMP + 2 H+ + phosphatidylserine dioctadec-11-enoyl  (cytosol_0)
   Genes: fig|287.6632.peg.5005

167. Phosphatidylserine decarboxylase (n-C18:1), EC 4.1.1.65
   2 H+ + phosphatidylserine dioctadec-11-enoyl <-> CO2 + phosphatidylethanolamine dioctadec-11-enoyl  (cytosol_0)
   Genes: fig|287.6632.peg.5280

168. Phosphatidylglycerol synthase (n-C14:1), EC 2.7.8.5
   Glycerol-3-phosphate + CDP-1,2-ditetradec-7-enoylglycerol <-> CMP + Phosphatidylglycerophosphate ditetradec-7-enoyl  (cytosol_0)
   Genes: fig|287.6632.peg.2487

169. phosphatidylglycerol phosphate phosphatase (n-C14:1), EC 3.1.3.27
   H2O + Phosphatidylglycerophosphate ditetradec-7-enoyl -> Phosphate + H+ + Phosphatidylglycerol ditetradec-7-enoyl  (cytosol_0)
   Genes: fig|287.6632.peg.935

170. Lysophospholipase L2 (2-acylglycerophosphotidate, n-C14:0), EC 3.1.1.5
   H2O + 2-tetradecanoyl-sn-glycerol 3-phosphate <-> 2 H+ + Glycerol-3-phosphate + Myristic acid  (cytosol_0)
   Genes: fig|287.6632.peg.1699 or fig|287.6632.peg.328

171. glycerol-3-phosphate acyltransferase (C14:1), EC 2.3.1.15
   2 H+ + Glycerol-3-phosphate + Tetradecenoyl-ACP -> ACP + 1-tetradec-7-enoyl-sn-glycerol 3-phosphate  (cytosol_0)
   Genes: fig|287.6632.peg.1328

172. Lysophospholipase L1 (2-acylglycerophosphotidate, n-C14:1) (periplasm), EC 3.1.1.5
   H2O + 1-tetradec-7-enoyl-sn-glycerol 3-phosphate -> 2 H+ + Glycerol-3-phosphate + tetradecenoate  (cytosol_0)
   Genes: fig|287.6632.peg.328 or fig|287.6632.peg.1699

173. glycerol 3 phosphate acyl coa acyltransferase 16 0, EC 2.3.1.15
   H+ + Glycerol-3-phosphate + Palmitoyl-CoA -> CoA + 1-hexadecanoyl-sn-glycerol 3-phosphate  (cytosol_0)
   Genes: fig|287.6632.peg.1328

174. 1-hexadecanoyl-sn-glycerol 3-phosphate O-acyltransferase (n-C16:0), EC 2.3.1.51
   H+ + Palmitoyl-ACP + 1-hexadecanoyl-sn-glycerol 3-phosphate -> ACP + 1,2-dihexadecanoyl-sn-glycerol 3-phosphate  (cytosol_0)
   Genes: fig|287.6632.peg.382

175. diacylglycerol kinase (n-C16:0), EC 2.7.1.107
   ATP + 1,2-Diacyl-sn-glycerol dihexadecanoyl <-> ADP + 1,2-dihexadecanoyl-sn-glycerol 3-phosphate  (cytosol_0)
   Genes: fig|287.6632.peg.1399

176. CDP-diacylglycerol synthetase (n-C16:0), EC 2.7.7.41
   CTP + 1,2-dihexadecanoyl-sn-glycerol 3-phosphate <-> PPi + H+ + CDP-1,2-dihexadecanoylglycerol  (cytosol_0)
   Genes: fig|287.6632.peg.2542 or fig|287.6632.peg.1350

177. Phosphatidylserine syntase (n-C16:0), EC 2.7.8.8
   L-Serine + CDP-1,2-dihexadecanoylglycerol -> CMP + 2 H+ + phosphatidylserine dihexadecanoyl  (cytosol_0)
   Genes: fig|287.6632.peg.5005

178. Phosphatidylserine decarboxylase (n-C16:0), EC 4.1.1.65
   2 H+ + phosphatidylserine dihexadecanoyl <-> CO2 + phosphatidylethanolamine dihexadecanoyl  (cytosol_0)
   Genes: fig|287.6632.peg.5280

179. palmitoyl-1-acylglycerol-3-phosphate O-acyltransferase, EC 2.3.1.51
   Palmitoyl-CoA + 1-hexadecanoyl-sn-glycerol 3-phosphate -> CoA + 1,2-dihexadecanoyl-sn-glycerol 3-phosphate  (cytosol_0)
   Genes: fig|287.6632.peg.382

180. glycerol-3-phosphate acyltransferase (C16:1), EC 2.3.1.15
   2 H+ + Glycerol-3-phosphate + Hexadecenoyl-ACP -> ACP + 1-hexadec-9-enoyl-sn-glycerol 3-phosphate  (cytosol_0)
   Genes: fig|287.6632.peg.1328

181. 1-hexadec-7-enoyl-sn-glycerol 3-phosphate O-acyltransferase (n-C16:1), EC 2.3.1.51
   H+ + Hexadecenoyl-ACP + 1-hexadec-9-enoyl-sn-glycerol 3-phosphate -> ACP + 1,2-dihexadec-9-enoyl-sn-glycerol 3-phosphate  (cytosol_0)
   Genes: fig|287.6632.peg.382

182. CDP-diacylglycerol synthetase (n-C16:1), EC 2.7.7.41
   CTP + 1,2-dihexadec-9-enoyl-sn-glycerol 3-phosphate <-> PPi + H+ + CDP-1,2-dihexadec-9-enoylglycerol  (cytosol_0)
   Genes: fig|287.6632.peg.1350 or fig|287.6632.peg.2542

183. Phosphatidylserine syntase (n-C16:1), EC 2.7.8.8
   L-Serine + CDP-1,2-dihexadec-9-enoylglycerol -> CMP + 2 H+ + phosphatidylserine dihexadec-9-enoyl  (cytosol_0)
   Genes: fig|287.6632.peg.5005

184. Phosphatidylserine decarboxylase (n-C16:1), EC 4.1.1.65
   2 H+ + phosphatidylserine dihexadec-9-enoyl <-> CO2 + phosphatidylethanolamine dihexadec-9enoyl  (cytosol_0)
   Genes: fig|287.6632.peg.5280

185. Phosphatidylglycerol synthase (n-C16:1), EC 2.7.8.5
   Glycerol-3-phosphate + CDP-1,2-dihexadec-9-enoylglycerol <-> CMP + Phosphatidylglycerophosphate dihexadec-9-enoyl  (cytosol_0)
   Genes: fig|287.6632.peg.2487

186. phosphatidylglycerol phosphate phosphatase (n-C16:1), EC 3.1.3.27
   H2O + Phosphatidylglycerophosphate dihexadec-9-enoyl -> Phosphate + H+ + Phosphatidylglycerol dihexadec-9-enoyl  (cytosol_0)
   Genes: fig|287.6632.peg.935

187. diacylglycerol kinase (n-C16:1), EC 2.7.1.107
   ATP + 1,2-Diacyl-sn-glycerol dihexadec-9-enoyl <-> ADP + 1,2-dihexadec-9-enoyl-sn-glycerol 3-phosphate  (cytosol_0)
   Genes: fig|287.6632.peg.1399

188. Lysophospholipase L1 (2-acylglycerophosphotidate, n-C16:1) (periplasm), EC 3.1.1.5
   H2O + 1-hexadec-9-enoyl-sn-glycerol 3-phosphate <-> 2 H+ + Glycerol-3-phosphate + hexadecenoate  (cytosol_0)
   Genes: fig|287.6632.peg.1699 or fig|287.6632.peg.328

189. glycerol-3-phosphate acyltransferase (C16:0), EC 2.3.1.15
   2 H+ + Glycerol-3-phosphate + Palmitoyl-ACP -> ACP + 1-hexadecanoyl-sn-glycerol 3-phosphate  (cytosol_0)
   Genes: fig|287.6632.peg.1328

190. Lysophospholipase L1 (2-acylglycerophosphoethanolamine, n-C16:1) (periplasm), EC 3.1.1.5
   H2O + 1-Acyl-sn-glycero-3-phosphoethanolamine hexadec-9-enoyl <-> H+ + Glycerophosphoethanolamine + hexadecenoate  (cytosol_0)
   Genes: fig|287.6632.peg.328 or fig|287.6632.peg.1699

191. Lysophospholipase L2 (2-acylglycerophosphoethanolamine, n-C12:0), EC 3.1.1.5
   H2O + 2-Acyl-sn-glycero-3-phosphoethanolamine dodecanoyl <-> H+ + Glycerophosphoethanolamine + ddca  (cytosol_0)
   Genes: fig|287.6632.peg.1699 or fig|287.6632.peg.328

192. Lysophospholipase L1 (2-acylglycerophosphoethanolamine, n-C18:1) (periplasm), EC 3.1.1.5
   H2O + L-2-Lysophosphatidylethanolamine <-> H+ + Glycerophosphoethanolamine + octadecenoate  (cytosol_0)
   Genes: fig|287.6632.peg.328 or fig|287.6632.peg.1699

193. Lysophospholipase L2 (2-acylglycerophosphoethanolamine, n-C16:0), EC 3.1.1.5
   H2O + 2-Acyl-sn-glycero-3-phosphoethanolamine (n-C16:0) <-> H+ + Palmitate + Glycerophosphoethanolamine  (cytosol_0)
   Genes: fig|287.6632.peg.1699 or fig|287.6632.peg.328

194. Lysophospholipase L1 (2-acylglycerophosphoglycerol, n-C16:0) (periplasm), EC 3.1.1.5
   H2O + 1-Acyl-sn-glycero-3-phosphoglycerol hexadecanoyl <-> H+ + Palmitate + Glycerophosphoglycerol  (cytosol_0)
   Genes: fig|287.6632.peg.328 or fig|287.6632.peg.1699

195. Lysophospholipase L2 (2-acylglycerophosphoglycerol, n-C16:0), EC 3.1.1.5
   H2O + 2-Acyl-sn-glycero-3-phosphoglycerol hexadecanoyl <-> H+ + Palmitate + Glycerophosphoglycerol  (cytosol_0)
   Genes: fig|287.6632.peg.328 or fig|287.6632.peg.1699

196. Lysophospholipase L1 (2-acylglycerophosphoethanolamine, n-C16:0) (periplasm), EC 3.1.1.5
   H2O + 1-Acyl-sn-glycero-3-phosphoethanolamine hexadecanoyl <-> H+ + Palmitate + Glycerophosphoethanolamine  (cytosol_0)
   Genes: fig|287.6632.peg.328 or fig|287.6632.peg.1699

197. Lysophospholipase L2 (2-acylglycerophosphoethanolamine, n-C18:1), EC 3.1.1.5
   H2O + 2-Acyl-sn-glycero-3-phosphoethanolamine octadec-11-enoyl <-> H+ + Glycerophosphoethanolamine + octadecenoate  (cytosol_0)
   Genes: fig|287.6632.peg.1699 or fig|287.6632.peg.328

198. Lysophospholipase L2 (2-acylglycerophosphoethanolamine, n-C14:0), EC 3.1.1.5
   H2O + 2-Acyl-sn-glycero-3-phosphoethanolamine tetradecanoyl <-> H+ + Glycerophosphoethanolamine + Myristic acid  (cytosol_0)
   Genes: fig|287.6632.peg.328 or fig|287.6632.peg.1699

199. Lysophospholipase L2 (2-acylglycerophosphoethanolamine, n-C18:0), EC 3.1.1.5
   H2O + 2-Acyl-sn-glycero-3-phosphoethanolamine (n-C18:0) <-> H+ + Glycerophosphoethanolamine + ocdca  (cytosol_0)
   Genes: fig|287.6632.peg.1699 or fig|287.6632.peg.328

200. Lysophospholipase L1 (2-acylglycerophosphoethanolamine, n-C14:0) (periplasm), EC 3.1.1.5
   H2O + 1-Acyl-sn-glycero-3-phosphoethanolamine tetradecanoyl <-> H+ + Glycerophosphoethanolamine + Myristic acid  (cytosol_0)
   Genes: fig|287.6632.peg.1699 or fig|287.6632.peg.328

201. Lysophospholipase L1 (2-acylglycerophosphoethanolamine, n-C12:0) (periplasm), EC 3.1.1.5
   H2O + 1-Acyl-sn-glycero-3-phosphoethanolamine dodecanoyl <-> H+ + Glycerophosphoethanolamine + ddca  (cytosol_0)
   Genes: fig|287.6632.peg.328 or fig|287.6632.peg.1699

202. Lysophospholipase L1 (2-acylglycerophosphoethanolamine, n-C14:1) (periplasm), EC 3.1.1.5
   H2O + 1-Acyl-sn-glycero-3-phosphoethanolamine tetradec-7-enoyl <-> H+ + Glycerophosphoethanolamine + tetradecenoate  (cytosol_0)
   Genes: fig|287.6632.peg.328 or fig|287.6632.peg.1699

203. Lysophospholipase L2 (2-acylglycerophosphoethanolamine, n-C16:1), EC 3.1.1.5
   H2O + 2-Acyl-sn-glycero-3-phosphoethanolamine hexadec-9-enoyl <-> H+ + Glycerophosphoethanolamine + hexadecenoate  (cytosol_0)
   Genes: fig|287.6632.peg.328 or fig|287.6632.peg.1699

204. Lysophospholipase L1 (2-acylglycerophosphoglycerol, n-C16:1) (periplasm), EC 3.1.1.5
   H2O + 1-Acyl-sn-glycero-3-phosphoglycerol hexadec-9-enoyl <-> H+ + Glycerophosphoglycerol + hexadecenoate  (cytosol_0)
   Genes: fig|287.6632.peg.328 or fig|287.6632.peg.1699

205. Glycerophosphodiester phosphodiesterase (Glycerophosphoglycerol), EC 3.1.4.46
   H2O + Glycerophosphoglycerol -> H+ + Glycerol-3-phosphate + Glycerol  (cytosol_0)
   Genes: fig|287.6632.peg.5109 or fig|287.6632.peg.2017

206. Lysophospholipase L2 (2-acylglycerophosphoglycerol, n-C12:0), EC 3.1.1.5
   H2O + 2-Acyl-sn-glycero-3-phosphoglycerol dodecanoyl <-> H+ + ddca + Glycerophosphoglycerol  (cytosol_0)
   Genes: fig|287.6632.peg.328 or fig|287.6632.peg.1699

207. Lysophospholipase L1 (2-acylglycerophosphoglycerol, n-C12:0) (periplasm), EC 3.1.1.5
   H2O + 1-Acyl-sn-glycero-3-phosphoglycerol dodecanoyl <-> H+ + ddca + Glycerophosphoglycerol  (cytosol_0)
   Genes: fig|287.6632.peg.328 or fig|287.6632.peg.1699

208. Lysophospholipase L1 (2-acylglycerophosphoglycerol, n-C18:0) (periplasm), EC 3.1.1.5
   H2O + 1-Acyl-sn-glycero-3-phosphoglycerol octadecanoyl <-> H+ + ocdca + Glycerophosphoglycerol  (cytosol_0)
   Genes: fig|287.6632.peg.1699 or fig|287.6632.peg.328

209. Lysophospholipase L2 (2-acylglycerophosphoglycerol, n-C18:0), EC 3.1.1.5
   H2O + 2-Acyl-sn-glycero-3-phosphoglycerol octadecanoyl <-> H+ + ocdca + Glycerophosphoglycerol  (cytosol_0)
   Genes: fig|287.6632.peg.1699 or fig|287.6632.peg.328

210. Lysophospholipase L1 (2-acylglycerophosphoglycerol, n-C14:1) (periplasm), EC 3.1.1.5
   H2O + 1-Acyl-sn-glycero-3-phosphoglycerol tetradec-7-enoyl <-> H+ + Glycerophosphoglycerol + tetradecenoate  (cytosol_0)
   Genes: fig|287.6632.peg.1699 or fig|287.6632.peg.328

211. Lysophospholipase L2 (2-acylglycerophosphoglycerol, n-C14:0), EC 3.1.1.5
   H2O + 2-Acyl-sn-glycero-3-phosphoglycerol tetradecanoyl <-> H+ + Glycerophosphoglycerol + Myristic acid  (cytosol_0)
   Genes: fig|287.6632.peg.1699 or fig|287.6632.peg.328

212. Lysophospholipase L2 (2-acylglycerophosphoglycerol, n-C18:1), EC 3.1.1.5
   H2O + 2-Acyl-sn-glycero-3-phosphoglycerol octadec-11-enoyl <-> H+ + Glycerophosphoglycerol + octadecenoate  (cytosol_0)
   Genes: fig|287.6632.peg.328 or fig|287.6632.peg.1699

213. Lysophospholipase L1 (2-acylglycerophosphoglycerol, n-C14:0) (periplasm), EC 3.1.1.5
   H2O + 1-Acyl-sn-glycero-3-phosphoglycerol tetradecanoyl <-> H+ + Glycerophosphoglycerol + Myristic acid  (cytosol_0)
   Genes: fig|287.6632.peg.328 or fig|287.6632.peg.1699

214. Lysophospholipase L1 (2-acylglycerophosphoglycerol, n-C18:1) (periplasm), EC 3.1.1.5
   H2O + 1-Acyl-sn-glycero-3-phosphoglycerol octadec-11-enoyl <-> H+ + Glycerophosphoglycerol + octadecenoate  (cytosol_0)
   Genes: fig|287.6632.peg.328 or fig|287.6632.peg.1699

215. Lysophospholipase L2 (2-acylglycerophosphoglycerol, n-C16:1), EC 3.1.1.5
   H2O + 2-Acyl-sn-glycero-3-phosphoglycerol hexadec-9-enoyl <-> H+ + Glycerophosphoglycerol + hexadecenoate  (cytosol_0)
   Genes: fig|287.6632.peg.328 or fig|287.6632.peg.1699

216. fatty-acid--CoA ligase (hexadecenoate), peroxisomal
   ATP + CoA + hexadecenoate -> PPi + AMP + Hexadecenoyl-CoA  (cytosol_0)
   Genes: fig|287.6632.peg.3554 or fig|287.6632.peg.3207 or fig|287.6632.peg.1131 or fig|287.6632.peg.2876 or fig|287.6632.peg.1701 or fig|287.6632.peg.1700

217. fatty-acid--CoA ligase (octadecenoate)
   ATP + CoA + octadecenoate -> PPi + AMP + Octadecenoyl-CoA  (cytosol_0)
   Genes: fig|287.6632.peg.3554 or fig|287.6632.peg.3207 or fig|287.6632.peg.1131 or fig|287.6632.peg.2876 or fig|287.6632.peg.1700 or fig|287.6632.peg.1701

218. 1-tetradec-7-enoyl-sn-glycerol 3-phosphate O-acyltransferase (n-C14:1), EC 2.3.1.51
   H+ + Tetradecenoyl-ACP + 1-tetradec-7-enoyl-sn-glycerol 3-phosphate -> ACP + 1,2-ditetradec-7-enoyl-sn-glycerol 3-phosphate  (cytosol_0)
   Genes: fig|287.6632.peg.382

219. diacylglycerol kinase (n-C14:1), EC 2.7.1.107
   ATP + 1,2-Diacyl-sn-glycerol ditetradec-7-enoyl <-> ADP + 1,2-ditetradec-7-enoyl-sn-glycerol 3-phosphate  (cytosol_0)
   Genes: fig|287.6632.peg.1399

220. CDP-diacylglycerol synthetase (n-C14:1), EC 2.7.7.41
   CTP + 1,2-ditetradec-7-enoyl-sn-glycerol 3-phosphate <-> PPi + H+ + CDP-1,2-ditetradec-7-enoylglycerol  (cytosol_0)
   Genes: fig|287.6632.peg.2542 or fig|287.6632.peg.1350

221. Phosphatidylserine syntase (n-C14:1), EC 2.7.8.8
   L-Serine + CDP-1,2-ditetradec-7-enoylglycerol -> CMP + 2 H+ + phosphatidylserine ditetradec-7-enoyl  (cytosol_0)
   Genes: fig|287.6632.peg.5005

222. Phosphatidylserine decarboxylase (n-C14:1), EC 4.1.1.65
   2 H+ + phosphatidylserine ditetradec-7-enoyl <-> CO2 + phosphatidylethanolamine ditetradec-7-enoyl  (cytosol_0)
   Genes: fig|287.6632.peg.5280

223. 1-octadecanoyl-sn-glycerol 3-phosphate O-acyltransferase (n-C18:0), EC 2.3.1.51
   2 H+ + Octadecanoyl-ACP + 1-octadecanoyl-sn-glycerol 3-phosphate -> ACP + 1,2-dioctadecanoyl-sn-glycerol 3-phosphate  (cytosol_0)
   Genes: fig|287.6632.peg.382

224. 7-methyl-octanoyl-ACP:malonyl-[acyl-carrier-protein] C-acyltransferase (decarboxylating), EC 2.3.1.0
   Malonyl-acyl-carrierprotein- + 7-methyl-octanoyl-ACP -> CO2 + ACP + 9-methyl-3-oxo-decanoyl-ACP  (cytosol_0)
   Genes: (fig|287.6632.peg.3829 or fig|287.6632.peg.2044) and fig|287.6632.peg.1663

225. 9-methyl-3-oxo-decanoyl-ACP:NADP+ oxidoreductase, EC 1.1.1.0
   9-methyl-3-oxo-decanoyl-ACP + H+ + NADPH -> 9-methyl-3-hydroxy-decanoyl-ACP + NADP  (cytosol_0)
   Genes: unknown gene

226. 9-methyl-3-hydroxy-decanoyl-ACP hydro-lyase, EC 4.2.1.0
   9-methyl-3-hydroxy-decanoyl-ACP -> 9-methyl-trans-dec-2-enoyl-ACP + H2O  (cytosol_0)
   Genes: unknown gene

227. 9-methyl-trans-dec-2-enoyl-ACP:NAD+ oxidoreductase (A-specific), EC 1.3.1.0
   NADH + H+ + 9-methyl-trans-dec-2-enoyl-ACP -> NAD + 9-methyl-decanoyl-ACP  (cytosol_0)
   Genes: fig|287.6632.peg.3352

228. 9-methyl-decanoyl-ACP:malonyl-[acyl-carrier-protein] C-acyltransferase (decarboxylating), EC 2.3.1.0
   Malonyl-acyl-carrierprotein- + 9-methyl-decanoyl-ACP -> CO2 + ACP + 11-methyl-3-oxo-dodecanoyl-ACP  (cytosol_0)
   Genes: fig|287.6632.peg.1663 and (fig|287.6632.peg.2044 or fig|287.6632.peg.3829)

229. 11-methyl-3-oxo-dodecanoyl-ACP:NADP+ oxidoreductase, EC 1.1.1.0
   11-methyl-3-oxo-dodecanoyl-ACP + H+ + NADPH -> NADP + 11-methyl-3-hydroxy-dodecanoyl-ACP  (cytosol_0)
   Genes: unknown gene

230. 11-methyl-3-hydroxy-dodecanoyl-ACP hydro-lyase, EC 4.2.1.0
   11-methyl-3-hydroxy-dodecanoyl-ACP -> 11-methyl-trans-dodec-2-enoyl-ACP + H2O  (cytosol_0)
   Genes: unknown gene

231. 11-methyl-trans-dodec-2-enoyl-ACP:NAD+ oxidoreductase (A-specific), EC 1.3.1.0
   NADH + H+ + 11-methyl-trans-dodec-2-enoyl-ACP -> NAD + 11-methyl-dodecanoyl-ACP  (cytosol_0)
   Genes: fig|287.6632.peg.3352

232. 11-methyl-dodecanoyl-ACP:malonyl-[acyl-carrier-protein] C-acyltransferase (decarboxylating), EC 2.3.1.0
   Malonyl-acyl-carrierprotein- + 11-methyl-dodecanoyl-ACP -> CO2 + ACP + 13-methyl-3-oxo-tetra-decanoyl-ACP  (cytosol_0)
   Genes: (fig|287.6632.peg.3829 or fig|287.6632.peg.2044) and fig|287.6632.peg.1663

233. 13-methyl-3-oxo-tetra-decanoyl-ACP:NADP+ oxidoreductase, EC 1.1.1.0
   H+ + NADPH + 13-methyl-3-oxo-tetra-decanoyl-ACP -> NADP + 13-methyl-3-hydroxy-tetra-decanoyl-ACP  (cytosol_0)
   Genes: unknown gene

234. 13-methyl-3-hydroxy-tetra-decanoyl-ACP hydro-lyase, EC 4.2.1.0
   13-methyl-3-hydroxy-tetra-decanoyl-ACP -> 13-methyl-trans-tetra-dec-2-enoyl-ACP + H2O  (cytosol_0)
   Genes: unknown gene

235. 13-methyl-trans-tetra-dec-2-enoyl-ACP:NAD+ oxidoreductase (A-specific), EC 1.3.1.0
   NADH + H+ + 13-methyl-trans-tetra-dec-2-enoyl-ACP -> NAD + 13-methyl-tetra-decanoyl-ACP  (cytosol_0)
   Genes: fig|287.6632.peg.3352

236. 13-methyl-tetra-decanoyl-ACP:malonyl-[acyl-carrier-protein] C-acyltransferase (decarboxylating), EC 2.3.1.0
   Malonyl-acyl-carrierprotein- + 13-methyl-tetra-decanoyl-ACP -> CO2 + ACP + 15-methyl-3-oxo-hexa-decanoyl-ACP  (cytosol_0)
   Genes: fig|287.6632.peg.1663 and (fig|287.6632.peg.2044 or fig|287.6632.peg.3829)

237. 15-methyl-3-oxo-hexa-decanoyl-ACP:NADP+ oxidoreductase, EC 1.1.1.0
   NADPH + 15-methyl-3-oxo-hexa-decanoyl-ACP + H+ -> NADP + 15-methyl-3-hydroxy-hexa-decanoyl-ACP  (cytosol_0)
   Genes: unknown gene

238. 15-methyl-3-hydroxy-hexa-decanoyl-ACP hydro-lyase, EC 4.2.1.0
   15-methyl-3-hydroxy-hexa-decanoyl-ACP -> H2O + 15-methyl-trans-hexa-dec-2-enoyl-ACP  (cytosol_0)
   Genes: unknown gene

239. 15-methyl-trans-hexa-dec-2-enoyl-ACP:NAD+ oxidoreductase (A-specific), EC 1.3.1.0
   NADH + H+ + 15-methyl-trans-hexa-dec-2-enoyl-ACP -> NAD + 15-methyl-hexa-decanoyl-ACP  (cytosol_0)
   Genes: fig|287.6632.peg.3352

240. 6-methyl-octanoyl-ACP:malonyl-[acyl-carrier-protein] C-acyltransferase (decarboxylating), EC 2.3.1.0
   Malonyl-acyl-carrierprotein- + 6-methyl-octanoyl-ACP -> CO2 + ACP + 8-methyl-3-oxo-decanoyl-ACP  (cytosol_0)
   Genes: fig|287.6632.peg.1663 and (fig|287.6632.peg.2044 or fig|287.6632.peg.3829)

241. 8-methyl-3-oxo-decanoyl-ACP:NADP+ oxidoreductase, EC 1.1.1.0
   H+ + NADPH + 8-methyl-3-oxo-decanoyl-ACP -> NADP + 8-methyl-3-hydroxy-decanoyl-ACP  (cytosol_0)
   Genes: unknown gene

242. 8-methyl-3-hydroxy-decanoyl-ACP hydro-lyase, EC 4.2.1.0
   8-methyl-3-hydroxy-decanoyl-ACP -> 8-methyl-trans-dec-2-enoyl-ACP + H2O  (cytosol_0)
   Genes: unknown gene

243. 8-methyl-trans-dec-2-enoyl-ACP:NAD+ oxidoreductase (A-specific), EC 1.3.1.0
   NADH + H+ + 8-methyl-trans-dec-2-enoyl-ACP -> NAD + 8-methyl-decanoyl-ACP  (cytosol_0)
   Genes: fig|287.6632.peg.3352

244. 8-methyl-decanoyl-ACP:malonyl-[acyl-carrier-protein] C-acyltransferase (decarboxylating), EC 2.3.1.0
   Malonyl-acyl-carrierprotein- + 8-methyl-decanoyl-ACP -> CO2 + ACP + 10-methyl-3-oxo-dodecanoyl-ACP  (cytosol_0)
   Genes: fig|287.6632.peg.1663 and (fig|287.6632.peg.3829 or fig|287.6632.peg.2044)

245. 10-methyl-3-oxo-dodecanoyl-ACP:NADP+ oxidoreductase, EC 1.1.1.0
   10-methyl-3-oxo-dodecanoyl-ACP + NADPH + H+ -> 10-methyl-3-hydroxy-dodecanoyl-ACP + NADP  (cytosol_0)
   Genes: unknown gene

246. 10-methyl-3-hydroxy-dodecanoyl-ACP hydro-lyase, EC 4.2.1.0
   10-methyl-3-hydroxy-dodecanoyl-ACP -> H2O + 10-methyl-trans-dodec-2-enoyl-ACP  (cytosol_0)
   Genes: unknown gene

247. 10-methyl-trans-dodec-2-enoyl-ACP:NAD+ oxidoreductase (A-specific), EC 1.3.1.0
   NADH + H+ + 10-methyl-trans-dodec-2-enoyl-ACP -> NAD + 10-methyl-dodecanoyl-ACP  (cytosol_0)
   Genes: fig|287.6632.peg.3352

248. 10-methyl-dodecanoyl-ACP:malonyl-[acyl-carrier-protein] C-acyltransferase (decarboxylating), EC 2.3.1.0
   Malonyl-acyl-carrierprotein- + 10-methyl-dodecanoyl-ACP -> CO2 + ACP + 12-methyl-3-oxo-tetra-decanoyl-ACP  (cytosol_0)
   Genes: fig|287.6632.peg.1663 and (fig|287.6632.peg.3829 or fig|287.6632.peg.2044)

249. 12-methyl-3-oxo-tetra-decanoyl-ACP:NADP+ oxidoreductase, EC 1.1.1.0
   12-methyl-3-oxo-tetra-decanoyl-ACP + NADPH + H+ -> 12-methyl-3-hydroxy-tetra-decanoyl-ACP + NADP  (cytosol_0)
   Genes: unknown gene

250. 12-methyl-3-hydroxy-tetra-decanoyl-ACP hydro-lyase, EC 4.2.1.0
   12-methyl-3-hydroxy-tetra-decanoyl-ACP -> 12-methyl-trans-tetra-dec-2-enoyl-ACP + H2O  (cytosol_0)
   Genes: unknown gene

251. 12-methyl-trans-tetra-dec-2-enoyl-ACP:NAD+ oxidoreductase (A-specific), EC 1.3.1.0
   NADH + H+ + 12-methyl-trans-tetra-dec-2-enoyl-ACP -> NAD + 12-methyl-tetra-decanoyl-ACP  (cytosol_0)
   Genes: fig|287.6632.peg.3352

252. 12-methyl-tetra-decanoyl-ACP:malonyl-[acyl-carrier-protein] C-acyltransferase (decarboxylating), EC 2.3.1.0
   Malonyl-acyl-carrierprotein- + 12-methyl-tetra-decanoyl-ACP -> CO2 + ACP + 14-methyl-3-oxo-hexa-decanoyl-ACP  (cytosol_0)
   Genes: fig|287.6632.peg.1663 and (fig|287.6632.peg.2044 or fig|287.6632.peg.3829)

253. 14-methyl-3-oxo-hexa-decanoyl-ACP:NADP+ oxidoreductase, EC 1.1.1.0
   H+ + 14-methyl-3-oxo-hexa-decanoyl-ACP + NADPH -> 14-methyl-3-hydroxy-hexa-decanoyl-ACP + NADP  (cytosol_0)
   Genes: unknown gene

254. 14-methyl-3-hydroxy-hexa-decanoyl-ACP hydro-lyase, EC 4.2.1.0
   14-methyl-3-hydroxy-hexa-decanoyl-ACP -> H2O + 14-methyl-trans-hexa-dec-2-enoyl-ACP  (cytosol_0)
   Genes: unknown gene

255. 14-methyl-trans-hexa-dec-2-enoyl-ACP:NAD+ oxidoreductase (A-specific), EC 1.3.1.0
   NADH + H+ + 14-methyl-trans-hexa-dec-2-enoyl-ACP -> NAD + 14-methyl-hexa-decanoyl-ACP  (cytosol_0)
   Genes: fig|287.6632.peg.3352

256. 4-methyl-pentanoyl-ACP:malonyl-[acyl-carrier-protein] C-acyltransferase (decarboxylating), EC 2.3.1.0
   Malonyl-acyl-carrierprotein- + 4-methyl-pentanoyl-ACP -> CO2 + ACP + 6-methyl-3-oxo-heptanoyl-ACP  (cytosol_0)
   Genes: fig|287.6632.peg.1663 and (fig|287.6632.peg.2044 or fig|287.6632.peg.3829)

257. 6-methyl-heptanoyl-ACP:malonyl-[acyl-carrier-protein] C-acyltransferase (decarboxylating), EC 2.3.1.0
   Malonyl-acyl-carrierprotein- + 6-methyl-heptanoyl-ACP -> CO2 + ACP + 8-methyl-3-oxo-nonanoyl-ACP  (cytosol_0)
   Genes: (fig|287.6632.peg.3829 or fig|287.6632.peg.2044) and fig|287.6632.peg.1663

258. 12-methyl-tridecanoyl-ACP:malonyl-[acyl-carrier-protein] C-acyltransferase (decarboxylating), EC 2.3.1.0
   Malonyl-acyl-carrierprotein- + 12-methyl-tridecanoyl-ACP -> CO2 + ACP + 14-methyl-3-oxo-pentadecanoyl-ACP  (cytosol_0)
   Genes: fig|287.6632.peg.1663 and (fig|287.6632.peg.3829 or fig|287.6632.peg.2044)

259. 5-methyl-hexanoyl-ACP:malonyl-[acyl-carrier-protein] C-acyltransferase (decarboxylating), EC 2.3.1.0
   Malonyl-acyl-carrierprotein- + 5-methyl-hexanoyl-ACP -> CO2 + ACP + 7-methyl-3-oxo-octanoyl-ACP  (cytosol_0)
   Genes: fig|287.6632.peg.1663 and (fig|287.6632.peg.3829 or fig|287.6632.peg.2044)

260. 7-methyl-3-oxo-octanoyl-ACP:NADP+ oxidoreductase, EC 1.1.1.0
   NADPH + 7-methyl-3-oxo-octanoyl-ACP + H+ -> NADP + 7-methyl-3-hydroxy-octanoyl-ACP  (cytosol_0)
   Genes: unknown gene

261. 7-methyl-3-hydroxy-octanoyl-ACP hydro-lyase, EC 4.2.1.0
   7-methyl-3-hydroxy-octanoyl-ACP -> H2O + 7-methyl-trans-oct-2-enoyl-ACP  (cytosol_0)
   Genes: unknown gene

262. 7-methyl-trans-oct-2-enoyl-ACP:NAD+ oxidoreductase (A-specific), EC 1.3.1.0
   NADH + H+ + 7-methyl-trans-oct-2-enoyl-ACP -> NAD + 7-methyl-octanoyl-ACP  (cytosol_0)
   Genes: fig|287.6632.peg.3352

263. 4-methyl-hexanoyl-ACP:malonyl-[acyl-carrier-protein] C-acyltransferase (decarboxylating), EC 2.3.1.0
   Malonyl-acyl-carrierprotein- + 4-methyl-hexanoyl-ACP -> CO2 + ACP + 6-methyl-3-oxo-octanoyl-ACP  (cytosol_0)
   Genes: (fig|287.6632.peg.2044 or fig|287.6632.peg.3829) and fig|287.6632.peg.1663

264. 6-methyl-3-oxo-octanoyl-ACP:NADP+ oxidoreductase, EC 1.1.1.0
   H+ + 6-methyl-3-oxo-octanoyl-ACP + NADPH -> 6-methyl-3-hydroxy-octanoyl-ACP + NADP  (cytosol_0)
   Genes: unknown gene

265. 6-methyl-3-hydroxy-octanoyl-ACP hydro-lyase, EC 4.2.1.0
   6-methyl-3-hydroxy-octanoyl-ACP -> 6-methyl-trans-oct-2-enoyl-ACP + H2O  (cytosol_0)
   Genes: unknown gene

266. 6-methyl-trans-oct-2-enoyl-ACP:NAD+ oxidoreductase (A-specific), EC 1.3.1.0
   NADH + H+ + 6-methyl-trans-oct-2-enoyl-ACP -> NAD + 6-methyl-octanoyl-ACP  (cytosol_0)
   Genes: fig|287.6632.peg.3352

267. 3-Oxooctodecanoyl-ACP:malonyl-[acyl-carrier-protein] C-acyltransferase (decarboxylating), EC 2.3.1.0
   hexadecanoyl-acp + Malonyl-acyl-carrierprotein- -> CO2 + ACP + 3-Oxooctodecanoyl-ACP  (cytosol_0)
   Genes: (fig|287.6632.peg.2044 or fig|287.6632.peg.3829) and fig|287.6632.peg.1663

268. 8-methyl-nonanoyl-ACP:malonyl-[acyl-carrier-protein] C-acyltransferase (decarboxylating), EC 2.3.1.0
   Malonyl-acyl-carrierprotein- + 8-methyl-nonanoyl-ACP -> CO2 + ACP + 10-methyl-3-oxo-undecanoyl-ACP  (cytosol_0)
   Genes: (fig|287.6632.peg.3829 or fig|287.6632.peg.2044) and fig|287.6632.peg.1663

269. 10-methyl-undecanoyl-ACP:malonyl-[acyl-carrier-protein] C-acyltransferase (decarboxylating), EC 2.3.1.0
   Malonyl-acyl-carrierprotein- + 10-methyl-undecanoyl-ACP -> CO2 + ACP + 12-methyl-3-oxo-tridecanoyl-ACP  (cytosol_0)
   Genes: fig|287.6632.peg.1663 and (fig|287.6632.peg.3829 or fig|287.6632.peg.2044)

270. Fatty acid biosynthesis n C18 0
   16 NADPH + 15 H+ + Acetoacetyl-ACP + 7 Malonyl-acyl-carrierprotein- -> 16 NADP + 7 CO2 + 7 ACP + Octadecanoyl-ACP + 8 H2O  (cytosol_0)
   Genes: unknown gene

271. 5-methyl-3-oxo-hexanoyl-ACP:NADP+ oxidoreductase, EC 1.1.1.0
   NADPH + 5-methyl-3-oxo-hexanoyl-ACP + H+ -> NADP + 5-methyl-3-hydroxy-hexanoyl-ACP  (cytosol_0)
   Genes: unknown gene

272. 5-methyl-3-hydroxy-hexanoyl-ACP hydro-lyase, EC 4.2.1.0
   5-methyl-3-hydroxy-hexanoyl-ACP -> 5-methyl-trans-hex-2-enoyl-ACP + H2O  (cytosol_0)
   Genes: unknown gene

273. 5-methyl-trans-hex-2-enoyl-ACP:NAD+ oxidoreductase (A-specific), EC 1.3.1.0
   NADH + H+ + 5-methyl-trans-hex-2-enoyl-ACP -> NAD + 5-methyl-hexanoyl-ACP  (cytosol_0)
   Genes: fig|287.6632.peg.3352

274. 4-methyl-3-oxo-hexanoyl-ACP:NADP+ oxidoreductase, EC 1.1.1.0
   4-methyl-3-oxo-hexanoyl-ACP + NADPH + H+ -> NADP + 4-methyl-3-hydroxy-hexanoyl-ACP  (cytosol_0)
   Genes: unknown gene